A KEGG organism pathway
Organism: Austrofundulus limnaeus (annual killifish) (Eukaryotes > Animals > Fishes > other Teleostei)
Genes are placed on KEGG's reference pathway by orthology. The organism may not use every step.

## Reaction sequence 1
1) Acetyl-[acyl-carrier protein] + Malonyl-[acyl-carrier protein] => Acetoacetyl-[acp]. Acetyl-[acyl-carrier protein] + Malonyl-[acyl-carrier protein] <=> Acetoacetyl-[acp] + CO2 + Acyl-carrier protein (R04355, EC 2.3.1.179, 2.3.1.85). Catalysed by fatty acid synthase, animal type: fasn (106530206); 3-oxoacyl-[acyl-carrier-protein] synthase II: oxsm (106530863).
2) Acetoacetyl-[acp] => (3R)-3-Hydroxybutanoyl-[acyl-carrier protein]. (3R)-3-Hydroxybutanoyl-[acyl-carrier protein] + NADP+ <=> Acetoacetyl-[acp] + NADPH + H+ (R04533, EC 2.3.1.85, 1.1.1.-). Catalysed by fatty acid synthase, animal type: fasn; carbonyl reductase 4 / 3-oxoacyl-[acyl-carrier protein] reductase beta subunit: cbr4 (106526069).
3) (3R)-3-Hydroxybutanoyl-[acyl-carrier protein] => But-2-enoyl-[acyl-carrier protein]. (3R)-3-Hydroxybutanoyl-[acyl-carrier protein] <=> But-2-enoyl-[acyl-carrier protein] + H2O (R04428, EC 2.3.1.85, 4.2.1.-). Catalysed by fatty acid synthase, animal type: fasn; 3-hydroxyacyl-thioester dehydratase, animal type: rpp14 (106522356).
4) But-2-enoyl-[acyl-carrier protein] => Butyryl-[acp]. Butyryl-[acp] + NADP+ <=> But-2-enoyl-[acyl-carrier protein] + NADPH + H+ (R04430, EC 2.3.1.85, 1.3.1.-). Catalysed by fatty acid synthase, animal type: fasn; mitochondrial enoyl-[acyl-carrier protein] reductase / trans-2-enoyl-CoA reductase: mecr (106526606).
5) Butyryl-[acp] + Malonyl-[acyl-carrier protein] => 3-Oxohexanoyl-[acp]. Butyryl-[acp] + Malonyl-[acyl-carrier protein] <=> 3-Oxohexanoyl-[acp] + CO2 + Acyl-carrier protein (R04952, EC 2.3.1.179, 2.3.1.85). Catalysed by fatty acid synthase, animal type: fasn; 3-oxoacyl-[acyl-carrier-protein] synthase II: oxsm.
6) 3-Oxohexanoyl-[acp] => (3R)-3-Hydroxyhexanoyl-[acyl-carrier protein]. (3R)-3-Hydroxyhexanoyl-[acyl-carrier protein] + NADP+ <=> 3-Oxohexanoyl-[acp] + NADPH + H+ (R04953, EC 2.3.1.85, 1.1.1.-). Catalysed by fatty acid synthase, animal type: fasn; carbonyl reductase 4 / 3-oxoacyl-[acyl-carrier protein] reductase beta subunit: cbr4.
7) (3R)-3-Hydroxyhexanoyl-[acyl-carrier protein] => trans-Hex-2-enoyl-[acp]. (3R)-3-Hydroxyhexanoyl-[acyl-carrier protein] <=> trans-Hex-2-enoyl-[acp] + H2O (R04954, EC 2.3.1.85, 4.2.1.-). Catalysed by fatty acid synthase, animal type: fasn; 3-hydroxyacyl-thioester dehydratase, animal type: rpp14.
8) trans-Hex-2-enoyl-[acp] => Hexanoyl-[acp]. Hexanoyl-[acp] + NADP+ <=> trans-Hex-2-enoyl-[acp] + NADPH + H+ (R04956, EC 2.3.1.85, 1.3.1.-). Catalysed by fatty acid synthase, animal type: fasn; mitochondrial enoyl-[acyl-carrier protein] reductase / trans-2-enoyl-CoA reductase: mecr.
9) Hexanoyl-[acp] + Malonyl-[acyl-carrier protein] => 3-Oxooctanoyl-[acp]. Hexanoyl-[acp] + Malonyl-[acyl-carrier protein] <=> 3-Oxooctanoyl-[acp] + CO2 + Acyl-carrier protein (R04957, EC 2.3.1.179, 2.3.1.85). Catalysed by fatty acid synthase, animal type: fasn; 3-oxoacyl-[acyl-carrier-protein] synthase II: oxsm.
10) 3-Oxooctanoyl-[acp] => (3R)-3-Hydroxyoctanoyl-[acyl-carrier protein]. (3R)-3-Hydroxyoctanoyl-[acyl-carrier protein] + NADP+ <=> 3-Oxooctanoyl-[acp] + NADPH + H+ (R04536, EC 2.3.1.85, 1.1.1.-). Catalysed by fatty acid synthase, animal type: fasn; carbonyl reductase 4 / 3-oxoacyl-[acyl-carrier protein] reductase beta subunit: cbr4.
11) (3R)-3-Hydroxyoctanoyl-[acyl-carrier protein] => trans-Oct-2-enoyl-[acp]. (3R)-3-Hydroxyoctanoyl-[acyl-carrier protein] <=> trans-Oct-2-enoyl-[acp] + H2O (R04537, EC 2.3.1.85, 4.2.1.-). Catalysed by fatty acid synthase, animal type: fasn; 3-hydroxyacyl-thioester dehydratase, animal type: rpp14.
12) trans-Oct-2-enoyl-[acp] => Octanoyl-[acp]. Octanoyl-[acp] + NADP+ <=> trans-Oct-2-enoyl-[acp] + NADPH + H+ (R04959, EC 2.3.1.85, 1.3.1.-). Catalysed by fatty acid synthase, animal type: fasn; mitochondrial enoyl-[acyl-carrier protein] reductase / trans-2-enoyl-CoA reductase: mecr.
13) Octanoyl-[acp] + Malonyl-[acyl-carrier protein] => 3-Oxodecanoyl-[acp]. Octanoyl-[acp] + Malonyl-[acyl-carrier protein] <=> 3-Oxodecanoyl-[acp] + CO2 + Acyl-carrier protein (R04960, EC 2.3.1.179, 2.3.1.85). Catalysed by fatty acid synthase, animal type: fasn; 3-oxoacyl-[acyl-carrier-protein] synthase II: oxsm.
14) 3-Oxodecanoyl-[acp] => (3R)-3-Hydroxydecanoyl-[acyl-carrier protein]. (3R)-3-Hydroxydecanoyl-[acyl-carrier protein] + NADP+ <=> 3-Oxodecanoyl-[acp] + NADPH (R04534, EC 2.3.1.85, 1.1.1.-). Catalysed by fatty acid synthase, animal type: fasn; carbonyl reductase 4 / 3-oxoacyl-[acyl-carrier protein] reductase beta subunit: cbr4.
15) (3R)-3-Hydroxydecanoyl-[acyl-carrier protein] => trans-Dec-2-enoyl-[acp]. (3R)-3-Hydroxydecanoyl-[acyl-carrier protein] <=> trans-Dec-2-enoyl-[acp] + H2O (R04535, EC 2.3.1.85, 4.2.1.-). Catalysed by fatty acid synthase, animal type: fasn; 3-hydroxyacyl-thioester dehydratase, animal type: rpp14.
16) trans-Dec-2-enoyl-[acp] => Decanoyl-[acp]. Decanoyl-[acp] + NADP+ <=> trans-Dec-2-enoyl-[acp] + NADPH + H+ (R04962, EC 2.3.1.85, 1.3.1.-). Catalysed by fatty acid synthase, animal type: fasn; mitochondrial enoyl-[acyl-carrier protein] reductase / trans-2-enoyl-CoA reductase: mecr.
17) Decanoyl-[acp] + Malonyl-[acyl-carrier protein] => 3-Oxododecanoyl-[acp]. Decanoyl-[acp] + Malonyl-[acyl-carrier protein] <=> 3-Oxododecanoyl-[acp] + CO2 + Acyl-carrier protein (R04963, EC 2.3.1.179, 2.3.1.85). Catalysed by fatty acid synthase, animal type: fasn; 3-oxoacyl-[acyl-carrier-protein] synthase II: oxsm.
18) 3-Oxododecanoyl-[acp] => (3R)-3-Hydroxydodecanoyl-[acyl-carrier protein]. (3R)-3-Hydroxydodecanoyl-[acyl-carrier protein] + NADP+ <=> 3-Oxododecanoyl-[acp] + NADPH + H+ (R04964, EC 2.3.1.85, 1.1.1.-). Catalysed by fatty acid synthase, animal type: fasn; carbonyl reductase 4 / 3-oxoacyl-[acyl-carrier protein] reductase beta subunit: cbr4.
19) (3R)-3-Hydroxydodecanoyl-[acyl-carrier protein] => trans-Dodec-2-enoyl-[acp]. (3R)-3-Hydroxydodecanoyl-[acyl-carrier protein] <=> trans-Dodec-2-enoyl-[acp] + H2O (R04965, EC 2.3.1.85, 4.2.1.-). Catalysed by fatty acid synthase, animal type: fasn; 3-hydroxyacyl-thioester dehydratase, animal type: rpp14.
20) trans-Dodec-2-enoyl-[acp] => Dodecanoyl-[acyl-carrier protein]. Dodecanoyl-[acyl-carrier protein] + NADP+ <=> trans-Dodec-2-enoyl-[acp] + NADPH + H+ (R04725, EC 2.3.1.85, 1.3.1.-). Catalysed by fatty acid synthase, animal type: fasn; mitochondrial enoyl-[acyl-carrier protein] reductase / trans-2-enoyl-CoA reductase: mecr.
21) Dodecanoyl-[acyl-carrier protein] + Malonyl-[acyl-carrier protein] => 3-Oxotetradecanoyl-[acp]. Dodecanoyl-[acyl-carrier protein] + Malonyl-[acyl-carrier protein] <=> 3-Oxotetradecanoyl-[acp] + CO2 + Acyl-carrier protein (R04726, EC 2.3.1.179, 2.3.1.85). Catalysed by fatty acid synthase, animal type: fasn; 3-oxoacyl-[acyl-carrier-protein] synthase II: oxsm.
22) 3-Oxotetradecanoyl-[acp] => (3R)-3-Hydroxytetradecanoyl-[acyl-carrier protein]. (3R)-3-Hydroxytetradecanoyl-[acyl-carrier protein] + NADP+ <=> 3-Oxotetradecanoyl-[acp] + NADPH + H+ (R04566, EC 2.3.1.85, 1.1.1.-). Catalysed by fatty acid synthase, animal type: fasn; carbonyl reductase 4 / 3-oxoacyl-[acyl-carrier protein] reductase beta subunit: cbr4.
23) (3R)-3-Hydroxytetradecanoyl-[acyl-carrier protein] => trans-Tetradec-2-enoyl-[acp]. (3R)-3-Hydroxytetradecanoyl-[acyl-carrier protein] <=> trans-Tetradec-2-enoyl-[acp] + H2O (R04568, EC 2.3.1.85, 4.2.1.-). Catalysed by fatty acid synthase, animal type: fasn; 3-hydroxyacyl-thioester dehydratase, animal type: rpp14.
24) trans-Tetradec-2-enoyl-[acp] => Tetradecanoyl-[acp]. Tetradecanoyl-[acp] + NADP+ <=> trans-Tetradec-2-enoyl-[acp] + NADPH + H+ (R04967, EC 2.3.1.85, 1.3.1.-). Catalysed by fatty acid synthase, animal type: fasn; mitochondrial enoyl-[acyl-carrier protein] reductase / trans-2-enoyl-CoA reductase: mecr.
25) Tetradecanoyl-[acp] + Malonyl-[acyl-carrier protein] => 3-Oxohexadecanoyl-[acp]. Tetradecanoyl-[acp] + Malonyl-[acyl-carrier protein] <=> 3-Oxohexadecanoyl-[acp] + CO2 + Acyl-carrier protein (R04968, EC 2.3.1.179, 2.3.1.85). Catalysed by fatty acid synthase, animal type: fasn; 3-oxoacyl-[acyl-carrier-protein] synthase II: oxsm.
26) 3-Oxohexadecanoyl-[acp] => (3R)-3-Hydroxypalmitoyl-[acyl-carrier protein]. (3R)-3-Hydroxypalmitoyl-[acyl-carrier protein] + NADP+ <=> 3-Oxohexadecanoyl-[acp] + NADPH + H+ (R04543, EC 2.3.1.85, 1.1.1.-). Catalysed by fatty acid synthase, animal type: fasn; carbonyl reductase 4 / 3-oxoacyl-[acyl-carrier protein] reductase beta subunit: cbr4.
27) (3R)-3-Hydroxypalmitoyl-[acyl-carrier protein] => trans-Hexadec-2-enoyl-[acp]. (3R)-3-Hydroxypalmitoyl-[acyl-carrier protein] <=> trans-Hexadec-2-enoyl-[acp] + H2O (R04544, EC 2.3.1.85, 4.2.1.-). Catalysed by fatty acid synthase, animal type: fasn; 3-hydroxyacyl-thioester dehydratase, animal type: rpp14.
28) trans-Hexadec-2-enoyl-[acp] => Hexadecanoyl-[acp]. Hexadecanoyl-[acp] + NADP+ <=> trans-Hexadec-2-enoyl-[acp] + NADPH + H+ (R04970, EC 2.3.1.85, 1.3.1.-). Catalysed by fatty acid synthase, animal type: fasn; mitochondrial enoyl-[acyl-carrier protein] reductase / trans-2-enoyl-CoA reductase: mecr.

## Reaction sequence 2
1) Palmitoyl-CoA => trans-Hexadec-2-enoyl-CoA. Palmitoyl-CoA + FAD <=> trans-Hexadec-2-enoyl-CoA + FADH2 (R01279, EC 1.3.3.6, 1.3.8.7, 1.3.8.8, 1.3.8.9). Catalysed by acyl-CoA oxidase: acox1 (106518764), acox3 (106535206); acyl-CoA dehydrogenase: acadm (106520768); long-chain-acyl-CoA dehydrogenase: acadl (106530711); very long chain acyl-CoA dehydrogenase: acadvl (106529201).
2) trans-Hexadec-2-enoyl-CoA <=> (S)-3-Hydroxyhexadecanoyl-CoA. (S)-3-Hydroxyhexadecanoyl-CoA <=> trans-Hexadec-2-enoyl-CoA + H2O (R04738, EC 4.2.1.17). Catalysed by enoyl-CoA hydratase: echs1 (106522436); enoyl-CoA hydratase / 3-hydroxyacyl-CoA dehydrogenase / 3,2-trans-enoyl-CoA isomerase: ehhadh (106523328); enoyl-CoA hydratase / long-chain 3-hydroxyacyl-CoA dehydrogenase: hadhab (106529789).
3) (S)-3-Hydroxyhexadecanoyl-CoA <=> 3-Oxopalmitoyl-CoA. (S)-3-Hydroxyhexadecanoyl-CoA + NAD+ <=> 3-Oxopalmitoyl-CoA + NADH + H+ (R04737, EC 1.1.1.211, 1.1.1.35). Catalysed by 3-hydroxyacyl-CoA dehydrogenase: hadh (106517065); enoyl-CoA hydratase / 3-hydroxyacyl-CoA dehydrogenase / 3,2-trans-enoyl-CoA isomerase: ehhadh; enoyl-CoA hydratase / long-chain 3-hydroxyacyl-CoA dehydrogenase: hadhab.
4) 3-Oxopalmitoyl-CoA <=> Tetradecanoyl-CoA + Acetyl-CoA. Tetradecanoyl-CoA + Acetyl-CoA <=> CoA + 3-Oxopalmitoyl-CoA (R03991, EC 2.3.1.16). Catalysed by acetyl-CoA acyltransferase: hadhb (106532026); acetyl-CoA acyltransferase 1: acaa1 (106535425).
5) Tetradecanoyl-CoA => trans-Tetradec-2-enoyl-CoA. Tetradecanoyl-CoA + FAD <=> trans-Tetradec-2-enoyl-CoA + FADH2 (R03990, EC 1.3.3.6, 1.3.8.7, 1.3.8.8, 1.3.8.9). Catalysed by acyl-CoA oxidase: acox1, acox3; acyl-CoA dehydrogenase: acadm; long-chain-acyl-CoA dehydrogenase: acadl; very long chain acyl-CoA dehydrogenase: acadvl.
6) trans-Tetradec-2-enoyl-CoA <=> (S)-3-Hydroxytetradecanoyl-CoA. (S)-3-Hydroxytetradecanoyl-CoA <=> trans-Tetradec-2-enoyl-CoA + H2O (R04740, EC 4.2.1.17). Catalysed by enoyl-CoA hydratase: echs1; enoyl-CoA hydratase / 3-hydroxyacyl-CoA dehydrogenase / 3,2-trans-enoyl-CoA isomerase: ehhadh; enoyl-CoA hydratase / long-chain 3-hydroxyacyl-CoA dehydrogenase: hadhab.
7) (S)-3-Hydroxytetradecanoyl-CoA <=> 3-Oxotetradecanoyl-CoA. (S)-3-Hydroxytetradecanoyl-CoA + NAD+ <=> 3-Oxotetradecanoyl-CoA + NADH (R04739, EC 1.1.1.211, 1.1.1.35). Catalysed by 3-hydroxyacyl-CoA dehydrogenase: hadh; enoyl-CoA hydratase / 3-hydroxyacyl-CoA dehydrogenase / 3,2-trans-enoyl-CoA isomerase: ehhadh; enoyl-CoA hydratase / long-chain 3-hydroxyacyl-CoA dehydrogenase: hadhab.
8) 3-Oxotetradecanoyl-CoA <=> Lauroyl-CoA + Acetyl-CoA. Lauroyl-CoA + Acetyl-CoA <=> CoA + 3-Oxotetradecanoyl-CoA (R03858, EC 2.3.1.16). Catalysed by acetyl-CoA acyltransferase: hadhb; acetyl-CoA acyltransferase 1: acaa1.
9) Lauroyl-CoA => 2-trans-Dodecenoyl-CoA. Lauroyl-CoA + FAD <=> 2-trans-Dodecenoyl-CoA + FADH2 (R03857, EC 1.3.3.6, 1.3.8.7, 1.3.8.8). Catalysed by acyl-CoA oxidase: acox1, acox3; acyl-CoA dehydrogenase: acadm; long-chain-acyl-CoA dehydrogenase: acadl.
10) 2-trans-Dodecenoyl-CoA <=> (S)-3-Hydroxydodecanoyl-CoA. (S)-3-Hydroxydodecanoyl-CoA <=> 2-trans-Dodecenoyl-CoA + H2O (R04170, EC 4.2.1.17). Catalysed by enoyl-CoA hydratase: echs1; enoyl-CoA hydratase / 3-hydroxyacyl-CoA dehydrogenase / 3,2-trans-enoyl-CoA isomerase: ehhadh; enoyl-CoA hydratase / long-chain 3-hydroxyacyl-CoA dehydrogenase: hadhab.
11) (S)-3-Hydroxydodecanoyl-CoA <=> 3-Oxododecanoyl-CoA. (S)-3-Hydroxydodecanoyl-CoA + NAD+ <=> 3-Oxododecanoyl-CoA + NADH + H+ (R04741, EC 1.1.1.211, 1.1.1.35). Catalysed by 3-hydroxyacyl-CoA dehydrogenase: hadh; enoyl-CoA hydratase / 3-hydroxyacyl-CoA dehydrogenase / 3,2-trans-enoyl-CoA isomerase: ehhadh; enoyl-CoA hydratase / long-chain 3-hydroxyacyl-CoA dehydrogenase: hadhab.
12) 3-Oxododecanoyl-CoA <=> Decanoyl-CoA + Acetyl-CoA. Decanoyl-CoA + Acetyl-CoA <=> CoA + 3-Oxododecanoyl-CoA (R04742, EC 2.3.1.16). Catalysed by acetyl-CoA acyltransferase: hadhb; acetyl-CoA acyltransferase 1: acaa1.
13) Decanoyl-CoA => trans-Dec-2-enoyl-CoA. Decanoyl-CoA + FAD <=> trans-Dec-2-enoyl-CoA + FADH2 (R04754, EC 1.3.3.6, 1.3.8.7, 1.3.8.8). Catalysed by acyl-CoA oxidase: acox1, acox3; acyl-CoA dehydrogenase: acadm; long-chain-acyl-CoA dehydrogenase: acadl.
14) trans-Dec-2-enoyl-CoA <=> (S)-Hydroxydecanoyl-CoA. (S)-Hydroxydecanoyl-CoA <=> trans-Dec-2-enoyl-CoA + H2O (R04744, EC 4.2.1.17). Catalysed by enoyl-CoA hydratase: echs1; enoyl-CoA hydratase / 3-hydroxyacyl-CoA dehydrogenase / 3,2-trans-enoyl-CoA isomerase: ehhadh; enoyl-CoA hydratase / long-chain 3-hydroxyacyl-CoA dehydrogenase: hadhab.
15) (S)-Hydroxydecanoyl-CoA <=> 3-Oxodecanoyl-CoA. (S)-Hydroxydecanoyl-CoA + NAD+ <=> 3-Oxodecanoyl-CoA + NADH + H+ (R04743, EC 1.1.1.211, 1.1.1.35). Catalysed by 3-hydroxyacyl-CoA dehydrogenase: hadh; enoyl-CoA hydratase / 3-hydroxyacyl-CoA dehydrogenase / 3,2-trans-enoyl-CoA isomerase: ehhadh; enoyl-CoA hydratase / long-chain 3-hydroxyacyl-CoA dehydrogenase: hadhab.
16) 3-Oxodecanoyl-CoA <=> Octanoyl-CoA + Acetyl-CoA. Octanoyl-CoA + Acetyl-CoA <=> CoA + 3-Oxodecanoyl-CoA (R03778, EC 2.3.1.16). Catalysed by acetyl-CoA acyltransferase: hadhb; acetyl-CoA acyltransferase 1: acaa1.
17) Octanoyl-CoA => trans-Oct-2-enoyl-CoA. Octanoyl-CoA + FAD <=> trans-Oct-2-enoyl-CoA + FADH2 (R03777, EC 1.3.3.6, 1.3.8.7, 1.3.8.8). Catalysed by acyl-CoA oxidase: acox1, acox3; acyl-CoA dehydrogenase: acadm; long-chain-acyl-CoA dehydrogenase: acadl.
18) trans-Oct-2-enoyl-CoA <=> (S)-3-Hydroxyoctanoyl-CoA. (S)-3-Hydroxyoctanoyl-CoA <=> trans-Oct-2-enoyl-CoA + H2O (R04746, EC 4.2.1.17). Catalysed by enoyl-CoA hydratase: echs1; enoyl-CoA hydratase / 3-hydroxyacyl-CoA dehydrogenase / 3,2-trans-enoyl-CoA isomerase: ehhadh; enoyl-CoA hydratase / long-chain 3-hydroxyacyl-CoA dehydrogenase: hadhab.
19) (S)-3-Hydroxyoctanoyl-CoA <=> 3-Oxooctanoyl-CoA. (S)-3-Hydroxyoctanoyl-CoA + NAD+ <=> 3-Oxooctanoyl-CoA + NADH + H+ (R04745, EC 1.1.1.211, 1.1.1.35). Catalysed by 3-hydroxyacyl-CoA dehydrogenase: hadh; enoyl-CoA hydratase / 3-hydroxyacyl-CoA dehydrogenase / 3,2-trans-enoyl-CoA isomerase: ehhadh; enoyl-CoA hydratase / long-chain 3-hydroxyacyl-CoA dehydrogenase: hadhab.
20) 3-Oxooctanoyl-CoA <=> Hexanoyl-CoA + Acetyl-CoA. Hexanoyl-CoA + Acetyl-CoA <=> CoA + 3-Oxooctanoyl-CoA (R04747, EC 2.3.1.16). Catalysed by acetyl-CoA acyltransferase: hadhb; acetyl-CoA acyltransferase 1: acaa1.
21) Hexanoyl-CoA => trans-Hex-2-enoyl-CoA. Hexanoyl-CoA + FAD <=> trans-Hex-2-enoyl-CoA + FADH2 (R04751, EC 1.3.3.6, 1.3.8.1, 1.3.8.5, 1.3.8.7, 1.3.8.8). Catalysed by acyl-CoA oxidase: acox1, acox3; butyryl-CoA dehydrogenase: acads (106526092); acyl-CoA dehydrogenase: acadm; long-chain-acyl-CoA dehydrogenase: acadl; short-chain 2-methylacyl-CoA dehydrogenase: acadsb (106516587).
22) trans-Hex-2-enoyl-CoA <=> (S)-Hydroxyhexanoyl-CoA. (S)-Hydroxyhexanoyl-CoA <=> trans-Hex-2-enoyl-CoA + H2O (R04749, EC 4.2.1.17). Catalysed by enoyl-CoA hydratase: echs1; enoyl-CoA hydratase / 3-hydroxyacyl-CoA dehydrogenase / 3,2-trans-enoyl-CoA isomerase: ehhadh; enoyl-CoA hydratase / long-chain 3-hydroxyacyl-CoA dehydrogenase: hadhab.
23) (S)-Hydroxyhexanoyl-CoA <=> 3-Oxohexanoyl-CoA. (S)-Hydroxyhexanoyl-CoA + NAD+ <=> 3-Oxohexanoyl-CoA + NADH + H+ (R04748, EC 1.1.1.211, 1.1.1.35). Catalysed by 3-hydroxyacyl-CoA dehydrogenase: hadh; enoyl-CoA hydratase / 3-hydroxyacyl-CoA dehydrogenase / 3,2-trans-enoyl-CoA isomerase: ehhadh; enoyl-CoA hydratase / long-chain 3-hydroxyacyl-CoA dehydrogenase: hadhab.
24) 3-Oxohexanoyl-CoA <=> Butanoyl-CoA + Acetyl-CoA. Acetyl-CoA + Butanoyl-CoA <=> CoA + 3-Oxohexanoyl-CoA (R01177, EC 2.3.1.16, 2.3.1.9). Catalysed by acetyl-CoA C-acetyltransferase: acat2 (106518631), acat1 (106526518); acetyl-CoA acyltransferase: hadhb; acetyl-CoA acyltransferase 1: acaa1.
25) Butanoyl-CoA <=> Crotonoyl-CoA. Butanoyl-CoA + FAD <=> FADH2 + Crotonoyl-CoA (R01175, EC 1.3.3.6, 1.3.8.1, 1.3.8.7). Catalysed by acyl-CoA oxidase: acox1, acox3; butyryl-CoA dehydrogenase: acads; acyl-CoA dehydrogenase: acadm; short-chain 2-methylacyl-CoA dehydrogenase: acadsb.
26) Crotonoyl-CoA <=> (S)-3-Hydroxybutanoyl-CoA. (S)-3-Hydroxybutanoyl-CoA <=> Crotonoyl-CoA + H2O (R03026, EC 4.2.1.17). Catalysed by enoyl-CoA hydratase: echs1; enoyl-CoA hydratase / 3-hydroxyacyl-CoA dehydrogenase / 3,2-trans-enoyl-CoA isomerase: ehhadh; enoyl-CoA hydratase / long-chain 3-hydroxyacyl-CoA dehydrogenase: hadhab.
27) (S)-3-Hydroxybutanoyl-CoA <=> Acetoacetyl-CoA. (S)-3-Hydroxybutanoyl-CoA + NAD+ <=> Acetoacetyl-CoA + NADH + H+ (R01975, EC 1.1.1.35). Catalysed by 3-hydroxyacyl-CoA dehydrogenase: hadh; enoyl-CoA hydratase / 3-hydroxyacyl-CoA dehydrogenase / 3,2-trans-enoyl-CoA isomerase: ehhadh.
28) Acetoacetyl-CoA <=> Acetyl-CoA. 2 Acetyl-CoA <=> CoA + Acetoacetyl-CoA (R00238, EC 2.3.1.16, 2.3.1.9). Catalysed by acetyl-CoA C-acetyltransferase: acat2, acat1; acetyl-CoA acyltransferase: hadhb; acetyl-CoA acyltransferase 1: acaa1.

## Reaction sequence 3
1) Acyl-CoA + Acetyl-CoA => 3-Oxoacyl-CoA. Acyl-CoA + Acetyl-CoA <=> CoA + 3-Oxoacyl-CoA (R00391, EC 2.3.1.16). Catalysed by acetyl-CoA acyltransferase: hadhb.
2) 3-Oxoacyl-CoA => (3S)-3-Hydroxyacyl-CoA. (3S)-3-Hydroxyacyl-CoA + NAD+ <=> 3-Oxoacyl-CoA + NADH + H+ (R01778, EC 1.1.1.211, 1.1.1.35). Catalysed by 3-hydroxyacyl-CoA dehydrogenase: hadh; enoyl-CoA hydratase / long-chain 3-hydroxyacyl-CoA dehydrogenase: hadhab.
3) (3S)-3-Hydroxyacyl-CoA => trans-2,3-Dehydroacyl-CoA. (3S)-3-Hydroxyacyl-CoA <=> trans-2,3-Dehydroacyl-CoA + H2O (R02685, EC 4.2.1.17). Catalysed by enoyl-CoA hydratase: echs1; enoyl-CoA hydratase / long-chain 3-hydroxyacyl-CoA dehydrogenase: hadhab.
4) trans-2,3-Dehydroacyl-CoA => Acyl-CoA. Acyl-CoA + NADP+ <=> trans-2,3-Dehydroacyl-CoA + NADPH + H+ (R07162, EC 1.3.1.38). Catalysed by mitochondrial enoyl-[acyl-carrier protein] reductase / trans-2-enoyl-CoA reductase: mecr.
5) From the substrate of step 1: Butanoyl-CoA + Acetyl-CoA <=> 3-Oxohexanoyl-CoA. Reaction R01177 (acat2, acat1, hadhb, acaa1), as in step 24 of reaction sequence 2.
6) 3-Oxohexanoyl-CoA <=> (S)-Hydroxyhexanoyl-CoA. Reaction R04748 (hadh, ehhadh, hadhab), as in step 23 of reaction sequence 2.
7) (S)-Hydroxyhexanoyl-CoA <=> trans-Hex-2-enoyl-CoA. Reaction R04749 (echs1, ehhadh, hadhab), as in step 22 of reaction sequence 2.
8) trans-Hex-2-enoyl-CoA => Hexanoyl-CoA. trans-Hex-2-enoyl-CoA + NADPH + H+ <=> Hexanoyl-CoA + NADP+ (R06985, EC 1.3.1.38). Catalysed by mitochondrial enoyl-[acyl-carrier protein] reductase / trans-2-enoyl-CoA reductase: mecr.
9) Hexanoyl-CoA + Acetyl-CoA <=> 3-Oxooctanoyl-CoA. Reaction R04747 (hadhb, acaa1), as in step 20 of reaction sequence 2.
10) 3-Oxooctanoyl-CoA <=> (S)-3-Hydroxyoctanoyl-CoA. Reaction R04745 (hadh, ehhadh, hadhab), as in step 19 of reaction sequence 2.
11) (S)-3-Hydroxyoctanoyl-CoA <=> trans-Oct-2-enoyl-CoA. Reaction R04746 (echs1, ehhadh, hadhab), as in step 18 of reaction sequence 2.
12) trans-Oct-2-enoyl-CoA => Octanoyl-CoA. Octanoyl-CoA + NADP+ <=> trans-Oct-2-enoyl-CoA + NADPH + H+ (R03776, EC 1.3.1.38). Catalysed by mitochondrial enoyl-[acyl-carrier protein] reductase / trans-2-enoyl-CoA reductase: mecr.
13) Octanoyl-CoA + Acetyl-CoA <=> 3-Oxodecanoyl-CoA. Reaction R03778 (hadhb, acaa1), as in step 16 of reaction sequence 2.
14) 3-Oxodecanoyl-CoA <=> (S)-Hydroxydecanoyl-CoA. Reaction R04743 (hadh, ehhadh, hadhab), as in step 15 of reaction sequence 2.
15) (S)-Hydroxydecanoyl-CoA <=> trans-Dec-2-enoyl-CoA. Reaction R04744 (echs1, ehhadh, hadhab), as in step 14 of reaction sequence 2.
16) trans-Dec-2-enoyl-CoA => Decanoyl-CoA. Decanoyl-CoA + NADP+ <=> trans-Dec-2-enoyl-CoA + NADPH + H+ (R04753, EC 1.3.1.38). Catalysed by mitochondrial enoyl-[acyl-carrier protein] reductase / trans-2-enoyl-CoA reductase: mecr.
17) Decanoyl-CoA + Acetyl-CoA <=> 3-Oxododecanoyl-CoA. Reaction R04742 (hadhb, acaa1), as in step 12 of reaction sequence 2.
18) 3-Oxododecanoyl-CoA <=> (S)-3-Hydroxydodecanoyl-CoA. Reaction R04741 (hadh, ehhadh, hadhab), as in step 11 of reaction sequence 2.
19) (S)-3-Hydroxydodecanoyl-CoA <=> 2-trans-Dodecenoyl-CoA. Reaction R04170 (echs1, ehhadh, hadhab), as in step 10 of reaction sequence 2.
20) 2-trans-Dodecenoyl-CoA => Lauroyl-CoA. Lauroyl-CoA + NADP+ <=> 2-trans-Dodecenoyl-CoA + NADPH + H+ (R03856, EC 1.3.1.38). Catalysed by mitochondrial enoyl-[acyl-carrier protein] reductase / trans-2-enoyl-CoA reductase: mecr.
21) Lauroyl-CoA + Acetyl-CoA <=> 3-Oxotetradecanoyl-CoA. Reaction R03858 (hadhb, acaa1), as in step 8 of reaction sequence 2.
22) 3-Oxotetradecanoyl-CoA <=> (S)-3-Hydroxytetradecanoyl-CoA. Reaction R04739 (hadh, ehhadh, hadhab), as in step 7 of reaction sequence 2.
23) (S)-3-Hydroxytetradecanoyl-CoA <=> trans-Tetradec-2-enoyl-CoA. Reaction R04740 (echs1, ehhadh, hadhab), as in step 6 of reaction sequence 2.
24) trans-Tetradec-2-enoyl-CoA => Tetradecanoyl-CoA. Tetradecanoyl-CoA + NADP+ <=> trans-Tetradec-2-enoyl-CoA + NADPH + H+ (R03989, EC 1.3.1.38). Catalysed by mitochondrial enoyl-[acyl-carrier protein] reductase / trans-2-enoyl-CoA reductase: mecr.
25) Tetradecanoyl-CoA + Acetyl-CoA <=> 3-Oxopalmitoyl-CoA. Reaction R03991 (hadhb, acaa1), as in step 4 of reaction sequence 2.
26) 3-Oxopalmitoyl-CoA <=> (S)-3-Hydroxyhexadecanoyl-CoA. Reaction R04737 (hadh, ehhadh, hadhab), as in step 3 of reaction sequence 2.
27) (S)-3-Hydroxyhexadecanoyl-CoA <=> trans-Hexadec-2-enoyl-CoA. Reaction R04738 (echs1, ehhadh, hadhab), as in step 2 of reaction sequence 2.
28) trans-Hexadec-2-enoyl-CoA => Palmitoyl-CoA. Palmitoyl-CoA + NADP+ <=> trans-Hexadec-2-enoyl-CoA + NADPH + H+ (R01278, EC 1.3.1.38). Catalysed by mitochondrial enoyl-[acyl-carrier protein] reductase / trans-2-enoyl-CoA reductase: mecr.

## Reaction sequence 4
1) (6Z,9Z,12Z,15Z,18Z,21Z)-Tetracosahexaenoyl-CoA => (2E,6Z,9Z,12Z,15Z,18Z,21Z)-Tetracosaheptaenoyl-CoA. (6Z,9Z,12Z,15Z,18Z,21Z)-Tetracosahexaenoyl-CoA + Oxygen <=> (2E,6Z,9Z,12Z,15Z,18Z,21Z)-Tetracosaheptaenoyl-CoA + Hydrogen peroxide (R07934, EC 1.3.3.6). Catalysed by acyl-CoA oxidase: acox1, acox3.
2) (2E,6Z,9Z,12Z,15Z,18Z,21Z)-Tetracosaheptaenoyl-CoA => (3R,6Z,9Z,12Z,15Z,18Z,21Z)-3-Hydroxytetracosahexaenoyl-CoA. (3R,6Z,9Z,12Z,15Z,18Z,21Z)-3-Hydroxytetracosahexaenoyl-CoA <=> (2E,6Z,9Z,12Z,15Z,18Z,21Z)-Tetracosaheptaenoyl-CoA + H2O (R07935, EC 4.2.1.119). Catalysed by (3R)-3-hydroxyacyl-CoA dehydrogenase / 3a,7a,12a-trihydroxy-5b-cholest-24-enoyl-CoA hydratase / enoyl-CoA hydratase 2: hsd17b4 (106513677).
3) (3R,6Z,9Z,12Z,15Z,18Z,21Z)-3-Hydroxytetracosahexaenoyl-CoA => (6Z,9Z,12Z,15Z,18Z,21Z)-3-Oxotetracosahexaenoyl-CoA. (3R,6Z,9Z,12Z,15Z,18Z,21Z)-3-Hydroxytetracosahexaenoyl-CoA + NAD+ <=> (6Z,9Z,12Z,15Z,18Z,21Z)-3-Oxotetracosahexaenoyl-CoA + NADH + H+ (R07936, EC 1.1.1.-). Catalysed by (3R)-3-hydroxyacyl-CoA dehydrogenase / 3a,7a,12a-trihydroxy-5b-cholest-24-enoyl-CoA hydratase / enoyl-CoA hydratase 2: hsd17b4.
4) (6Z,9Z,12Z,15Z,18Z,21Z)-3-Oxotetracosahexaenoyl-CoA => (4Z,7Z,10Z,13Z,16Z,19Z)-Docosahexaenoyl-CoA. (4Z,7Z,10Z,13Z,16Z,19Z)-Docosahexaenoyl-CoA + Acetyl-CoA <=> CoA + (6Z,9Z,12Z,15Z,18Z,21Z)-3-Oxotetracosahexaenoyl-CoA (R07937, EC 2.3.1.16, 2.3.1.176). Catalysed by acetyl-CoA acyltransferase 1: acaa1; sterol carrier protein 2: scp2a (106527182).
5) New starting compound: (6Z,9Z,12Z,15Z,18Z)-Tetracosapentaenoyl-CoA => (2E,6Z,9Z,12Z,15Z,18Z)-Tetracosahexaenoyl-CoA. (6Z,9Z,12Z,15Z,18Z)-Tetracosapentaenoyl-CoA + Oxygen <=> (2E,6Z,9Z,12Z,15Z,18Z)-Tetracosahexaenoyl-CoA + Hydrogen peroxide (R07950, EC 1.3.3.6). Catalysed by acyl-CoA oxidase: acox1, acox3.
6) (2E,6Z,9Z,12Z,15Z,18Z)-Tetracosahexaenoyl-CoA => (3R,6Z,9Z,12Z,15Z,18Z)-3-Hydroxytetracosapentaenoyl-CoA. (3R,6Z,9Z,12Z,15Z,18Z)-3-Hydroxytetracosapentaenoyl-CoA <=> (2E,6Z,9Z,12Z,15Z,18Z)-Tetracosahexaenoyl-CoA + H2O (R07951, EC 4.2.1.119). Catalysed by (3R)-3-hydroxyacyl-CoA dehydrogenase / 3a,7a,12a-trihydroxy-5b-cholest-24-enoyl-CoA hydratase / enoyl-CoA hydratase 2: hsd17b4.
7) (3R,6Z,9Z,12Z,15Z,18Z)-3-Hydroxytetracosapentaenoyl-CoA => (6Z,9Z,12Z,15Z,18Z)-3-Oxotetracosapentaenoyl-CoA. (3R,6Z,9Z,12Z,15Z,18Z)-3-Hydroxytetracosapentaenoyl-CoA + NAD+ <=> (6Z,9Z,12Z,15Z,18Z)-3-Oxotetracosapentaenoyl-CoA + NADH + H+ (R07952, EC 1.1.1.-). Catalysed by (3R)-3-hydroxyacyl-CoA dehydrogenase / 3a,7a,12a-trihydroxy-5b-cholest-24-enoyl-CoA hydratase / enoyl-CoA hydratase 2: hsd17b4.
8) (6Z,9Z,12Z,15Z,18Z)-3-Oxotetracosapentaenoyl-CoA => (4Z,7Z,10Z,13Z,16Z)-Docosapentaenoyl-CoA. (4Z,7Z,10Z,13Z,16Z)-Docosapentaenoyl-CoA + Acetyl-CoA <=> CoA + (6Z,9Z,12Z,15Z,18Z)-3-Oxotetracosapentaenoyl-CoA (R07953, EC 2.3.1.16, 2.3.1.176). Catalysed by acetyl-CoA acyltransferase 1: acaa1; sterol carrier protein 2: scp2a.

## Reaction sequence 5
1) Acetyl-CoA => Malonyl-CoA. ATP + Acetyl-CoA + HCO3- <=> ADP + Orthophosphate + Malonyl-CoA (R00742, EC 6.4.1.2). Catalysed by acetyl-CoA carboxylase / biotin carboxylase 1: acaca (106516451).
2) Malonyl-CoA => Malonyl-[acyl-carrier protein]. Malonyl-CoA + Acyl-carrier protein <=> CoA + Malonyl-[acyl-carrier protein] (R01626, EC 2.3.1.39, 2.3.1.85). Catalysed by [acyl-carrier-protein] S-malonyltransferase: mcat (106514798); fatty acid synthase, animal type: fasn.
3) From the substrate of step 1: Acetyl-CoA => Acetyl-[acyl-carrier protein]. Acetyl-CoA + Acyl-carrier protein <=> CoA + Acetyl-[acyl-carrier protein] (R01624, EC 2.3.1.85). Catalysed by fatty acid synthase, animal type: fasn.
4) Acetyl-[acyl-carrier protein] + Malonyl-[acyl-carrier protein] => Acetoacetyl-[acp]. Reaction R04355 (fasn, oxsm), as in step 1 of reaction sequence 1.

## Further reactions
* Hexadecanoic acid => Palmitoyl-CoA. ATP + Hexadecanoic acid + CoA <=> AMP + Palmitoyl-CoA + Diphosphate (R01280, EC 6.2.1.3). Catalysed by long-chain-fatty-acid---CoA ligase: acsl1 (106517030), acsl4a (106525235), acsl3b (106528154), acsl2 (106528633), acsl3 (106529622), acsl6 (106532767), acsl5 (106535655); long-chain-fatty-acid---CoA ligase: acsbg2 (106516817), 106528925.
* Hexadecanoyl-[acp] => Hexadecanoic acid. Hexadecanoyl-[acp] + H2O <=> Acyl-carrier protein + Hexadecanoic acid (R01706, EC 2.3.1.85). Catalysed by fatty acid synthase, animal type: fasn.
* Hexadecanoyl-[acp] => 3-Oxostearoyl-[acp]. Hexadecanoyl-[acp] + Malonyl-[acyl-carrier protein] <=> 3-Oxostearoyl-[acp] + Acyl-carrier protein + CO2 (R07762, EC 2.3.1.179, 2.3.1.199). Catalysed by 3-oxoacyl-[acyl-carrier-protein] synthase II: oxsm; elongation of very long chain fatty acids protein 6: elovl6 (106513244), 106536378, 106536687.
* Palmitoyl-CoA => Hexadecanoic acid. Palmitoyl-CoA + H2O <=> CoA + Hexadecanoic acid (R01274, EC 3.1.2.22). Catalysed by palmitoyl-protein thioesterase: ppt1 (106510754), ppt2b (106520838), 106532611.
* Palmitoyl-CoA => 3-Oxostearoyl-CoA. Malonyl-CoA + Palmitoyl-CoA <=> 3-Oxostearoyl-CoA + CoA + CO2 (R07758, EC 2.3.1.199). Catalysed by elongation of very long chain fatty acids protein 6: elovl6, 106536378, 106536687.
* 3-Oxostearoyl-CoA => 3-Hydroxyoctadecanoyl-CoA. 3-Oxostearoyl-CoA + NADPH + H+ <=> 3-Hydroxyoctadecanoyl-CoA + NADP+ (R07759, EC 1.1.1.330). Catalysed by 17beta-estradiol 17-dehydrogenase / very-long-chain 3-oxoacyl-CoA reductase: hsd20b2 (106516372), hsd17b12b (106523544), hsd17b12a (106529596).
* 3-Hydroxyoctadecanoyl-CoA => (2E)-Octadecenoyl-CoA. 3-Hydroxyoctadecanoyl-CoA <=> (2E)-Octadecenoyl-CoA + H2O (R07760, EC 4.2.1.134). Catalysed by very-long-chain (3R)-3-hydroxyacyl-CoA dehydratase: 106514402, hacd1 (106520970), 106524716, hacd4 (106526456), hacd2 (106534812).
* (2E)-Octadecenoyl-CoA => Stearoyl-CoA. (2E)-Octadecenoyl-CoA + NADPH + H+ <=> Stearoyl-CoA + NADP+ (R07761, EC 1.3.1.93). Catalysed by very-long-chain enoyl-CoA reductase: tecra (106529633), tecrb (106530387).
* Links Stearoyl-CoA and Oleoyl-CoA. Stearoyl-CoA + 2 Ferrocytochrome b5 + Oxygen + 2 H+ <=> Oleoyl-CoA + 2 Ferricytochrome b5 + 2 H2O (R02222, EC 1.14.19.1). Catalysed by stearoyl-CoA desaturase (Delta-9 desaturase): scdb (106515310), scd (106516573).
* Linoleoyl-CoA => gamma-Linolenoyl-CoA. Linoleoyl-CoA + 2 Ferrocytochrome b5 + Oxygen + 2 H+ <=> gamma-Linolenoyl-CoA + 2 Ferricytochrome b5 + 2 H2O (R03814, EC 1.14.19.3). Catalysed by acyl-CoA 6-desaturase (Delta-6 desaturase): 106521189, fads2 (106521190), 106521191.
* (9Z,12Z,15Z)-Octadecatrienoyl-CoA => (6Z,9Z,12Z,15Z)-Octadecatetraenoyl-CoA. (9Z,12Z,15Z)-Octadecatrienoyl-CoA + 2 Ferrocytochrome b5 + Oxygen + 2 H+ <=> (6Z,9Z,12Z,15Z)-Octadecatetraenoyl-CoA + 2 Ferricytochrome b5 + 2 H2O (R07933, EC 1.14.19.3). Catalysed by acyl-CoA 6-desaturase (Delta-6 desaturase): 106521189, fads2, 106521191.
* Oleoyl-CoA => (6Z,9Z)-Octadecadienoyl-CoA. Oleoyl-CoA + 2 Ferrocytochrome b5 + Oxygen + 2 H+ <=> (6Z,9Z)-Octadecadienoyl-CoA + 2 Ferricytochrome b5 + 2 H2O (R12167, EC 1.14.19.3). Catalysed by acyl-CoA 6-desaturase (Delta-6 desaturase): 106521189, fads2, 106521191.
* L-Palmitoylcarnitine => Palmitoyl-CoA. Palmitoyl-CoA + L-Carnitine <=> CoA + L-Palmitoylcarnitine (R01923, EC 2.3.1.21). Catalysed by carnitine O-palmitoyltransferase 1, liver isoform: cpt1ab (106515663), 106517433, cpt1a2b (106530034), cpt1b (106532762); carnitine O-palmitoyltransferase 2: cpt2 (106529298).
* (9Z,12Z,15Z,18Z,21Z)-Tetracosapentaenoyl-CoA => (6Z,9Z,12Z,15Z,18Z,21Z)-Tetracosahexaenoyl-CoA. (9Z,12Z,15Z,18Z,21Z)-Tetracosapentaenoyl-CoA + 2 Ferrocytochrome b5 + Oxygen + 2 H+ <=> (6Z,9Z,12Z,15Z,18Z,21Z)-Tetracosahexaenoyl-CoA + 2 Ferricytochrome b5 + 2 H2O (R11110, EC 1.14.19.3). Catalysed by acyl-CoA 6-desaturase (Delta-6 desaturase): 106521189, fads2, 106521191.
* (9Z,12Z,15Z,18Z)-Tetracosatetraenoyl-CoA => (6Z,9Z,12Z,15Z,18Z)-Tetracosapentaenoyl-CoA. (9Z,12Z,15Z,18Z)-Tetracosatetraenoyl-CoA + 2 Ferrocytochrome b5 + Oxygen + 2 H+ <=> (6Z,9Z,12Z,15Z,18Z)-Tetracosapentaenoyl-CoA + 2 Ferricytochrome b5 + 2 H2O (R11111, EC 1.14.19.3). Catalysed by acyl-CoA 6-desaturase (Delta-6 desaturase): 106521189, fads2, 106521191.
* Icosenoyl-CoA => (8Z,11Z)-Icosadienoyl-CoA. Icosenoyl-CoA + 2 Ferrocytochrome b5 + Oxygen + 2 H+ <=> (8Z,11Z)-Icosadienoyl-CoA + 2 Ferricytochrome b5 + 2 H2O (R12168, EC 1.14.19.3). Catalysed by acyl-CoA 6-desaturase (Delta-6 desaturase): 106521189, fads2, 106521191.
* (11Z,14Z,17Z)-Icosatrienoyl-CoA => (8Z,11Z,14Z,17Z)-Icosatetraenoyl-CoA. (11Z,14Z,17Z)-Icosatrienoyl-CoA + 2 Ferrocytochrome b5 + Oxygen + 2 H+ <=> (8Z,11Z,14Z,17Z)-Icosatetraenoyl-CoA + 2 Ferricytochrome b5 + 2 H2O (R12170, EC 1.14.19.3). Catalysed by acyl-CoA 6-desaturase (Delta-6 desaturase): 106521189, fads2, 106521191.
* (11Z,14Z)-Icosadienoyl-CoA => 8,11,14-Eicosatrienoyl-CoA. (11Z,14Z)-Icosadienoyl-CoA + 2 Ferrocytochrome b5 + Oxygen + 2 H+ <=> 8,11,14-Eicosatrienoyl-CoA + 2 Ferricytochrome b5 + 2 H2O (R12171, EC 1.14.19.3). Catalysed by acyl-CoA 6-desaturase (Delta-6 desaturase): 106521189, fads2, 106521191.
* Malonate => Malonyl-CoA. ATP + Malonate + CoA <=> AMP + Diphosphate + Malonyl-CoA (R12300, EC 6.2.1.76, 6.2.1.-). Catalysed by malonyl-CoA/methylmalonyl-CoA synthetase: acsf3 (106513917).

## Other genes on the map
* elovl5 (106523809): elongation of very long chain fatty acids protein 5 [K10244; EC 2.3.1.199]
* elovl1b (106513888): elongation of very long chain fatty acids protein 1-like [K10247; EC 2.3.1.199]
* elovl1a (106534581): elongation of very long chain fatty acids protein 1-like [K10247; EC 2.3.1.199]
* elovl8b (106513874): elongation of very long chain fatty acids protein 4-like isoform X1 [K10249; EC 2.3.1.199]
* elovl4a (106514216): elongation of very long chain fatty acids protein 4-like isoform X1 [K10249; EC 2.3.1.199]
* elovl4 (106520030): elongation of very long chain fatty acids protein 4 [K10249; EC 2.3.1.199]
* elovl7a (106513731): elongation of very long chain fatty acids protein 7 [K10250; EC 2.3.1.199]
* hsd17b8 (106519579): estradiol 17-beta-dehydrogenase 8 isoform X1 [K13370; EC 1.1.1.62, 1.1.1.239]

The pathway described above: Fatty acid metabolism - Austrofundulus limnaeus (annual killifish)
KEGG pathway alim01212
Class: Pathway map

## Modules complete in this genome
* beta-Oxidation, acyl-CoA synthesis (M00086)
* Fatty acid elongation in endoplasmic reticulum (M00415)
* Fatty acid biosynthesis, initiation (M00082)
* Fatty acid biosynthesis, elongation (M00083)
* Fatty acid elongation in mitochondria (M00085)
* beta-Oxidation (M00087)
* beta-Oxidation, peroxisome, VLCFA (M00861)
* Fatty acid biosynthesis in mitochondria, animals (M00873)
